Cardiolipin Biosynthesis CL(15:0/21:0/a-21:0/25:0) (PW223932)

Organism: Homo sapiens
Category: Metabolic

Summary:
Cardiolipin (CL) is an important component of the inner mitochondrial membrane where it constitutes about 20% of the total lipid composition. It is essential for the optimal function of numerous enzymes that are involved in mitochondrial energy metabolism (Wikipedia). Cardiolipin biosynthesis occurs mainly in the mitochondria, but there also exists an alternative synthesis route for CDP-diacylglycerol that takes place in the endoplasmic reticulum. This second route may supplement this pathway. All membrane-localized enzymes are coloured dark green in the image. First, dihydroxyacetone phosphate (or glycerone phosphate) from glycolysis is used by the cytosolic enzyme glycerol-3-phosphate dehydrogenase [NAD(+)] to synthesize sn-glycerol 3-phosphate. Second, the mitochondrial outer membrane enzyme glycerol-3-phosphate acyltransferase esterifies an acyl-group to the sn-1 position of sn-glycerol 3-phosphate to form 1-acyl-sn-glycerol 3-phosphate (lysophosphatidic acid or LPA). Third, the enzyme 1-acyl-sn-glycerol-3-phosphate acyltransferase converts LPA into phosphatidic acid (PA or 1,2-diacyl-sn-glycerol 3-phosphate) by esterifying an acyl-group to the sn-2 position of the glycerol backbone. PA is then transferred to the inner mitochondrial membrane to continue cardiolipin synthesis. Fourth, magnesium-dependent phosphatidate cytidylyltransferase catalyzes the conversion of PA into CDP-diacylglycerol. Fifth, CDP-diacylglycerol--glycerol-3-phosphate 3-phosphatidyltransferase synthesizes phosphatidylglycerophosphate (PGP). Sixth, phosphatidylglycerophosphatase and protein-tyrosine phosphatase dephosphorylates PGP to form phosphatidylglycerol (PG). Last, cardiolipin synthase catalyzes the synthesis of cardiolipin by transferring a phosphatidyl group from a second CDP-diacylglycerol to PG. It requires a divalent metal cation cofactor.

Proteins:
Glycerol-3-phosphate dehydrogenase [NAD(+)], cytoplasmic (GPD1, P21695); 1-Acyl-sn-glycerol-3-phosphate acyltransferase epsilon (AGPAT5, Q9NUQ2); Phosphatidate cytidylyltransferase 2 (CDS2, O95674); CDP-diacylglycerol--glycerol-3-phosphate 3-phosphatidyltransferase, mitochondrial (PGS1, Q32NB8); Phosphatidylglycerophosphatase and protein-tyrosine phosphatase 1 (PTPMT1, Q8WUK0); Cardiolipin synthase (CRLS1, Q9UJA2); Glycerol-3-phosphate acyltransferase

Genes in the diagram:
GPAM

Metabolites:
CDP-DG(15:0/15:0); Coenzyme A; Cytidine monophosphate; Cytidine triphosphate; Dihydroxyacetone phosphate; Glycerol 3-phosphate; Hydrogen Ion; LysoPA(15:0/0:0); NAD; NADH; Oleoyl-CoA; PA(15:0/15:0); PG(16:0/16:0); PGP(15:0/15:0); Phosphate; Pyrophosphate; Tetradecanoyl-CoA ; Water

Reactions among these elements:
1. Dihydroxyacetone phosphate + NADH => Glycerol 3-phosphate + NAD; catalyst: Glycerol-3-phosphate dehydrogenase [NAD(+)], cytoplasmic (GPD1)
2. CDP-DG(15:0/15:0) + Glycerol 3-phosphate => PGP(15:0/15:0) + Cytidine monophosphate; catalyst: CDP-diacylglycerol--glycerol-3-phosphate 3-phosphatidyltransferase, mitochondrial

References:
PMID 16678169, PMID 21173190, PMID 22409430, PMID 18238778, PMID 16460752